Shewanella_halifaxensis_HAW-EB4_SEED_model (yw595/SEED): Fermentations: Lactate
Organism: Shewanella halifaxensis
3 reactions and 2 genes.

reaction | equation | compartment | EC | gene rule | PMID
rxn01187: D-Xylulose 5-phosphate D-glyceraldehyde-3-phosphate-lyase | Phosphate + H+ + D-Xylulose5-phosphate → H2O + Glyceraldehyde3-phosphate + Acetylphosphate | cytosol | 4.1.2.9 | peg.1188 | -
rxn00548: D-Fructose-6-phosphate D-erythrose-4-phosphate-lyase | Phosphate + H+ + D-fructose-6-phosphate ⇌ H2O + Acetylphosphate + D-Erythrose4-phosphate | cytosol | 4.1.2.9 | peg.1188 | -
rxn00500: (R)-Lactate:NAD+ oxidoreductase | NAD + D-Lactate ⇌ NADH + Pyruvate + H+ | cytosol | 1.1.1.28 | peg.839 | -

Genes: peg.1188, peg.839